One subsystem of Oscillatoria-nigro-viridis (paromita98/RECONSTRUCTION-OF-GENOME-SCALE-METABOLIC-MODEL), a genome-scale metabolic model of an organism or community that the file does not name: 10 reactions and 4 genes.

reaction | equation | compartment | EC | gene rule | PMID
L-Cysteine hydrogen-sulfide-lyase (deaminating; pyruvate-forming) | H2O + L-Cysteine → H+ + NH3 + Pyruvate + H2S | cytosol | 4.4.1.1, 4.4.1.28 | NC_019729_1_3553033_3553962 or NC_019729_1_5587316_5586384 | -
L-Cystine L-Cysteine-lyase (deaminating) | H2O + L-Cystine ⇌ NH3 + Pyruvate + Thiocysteine | cytosol | 4.4.1.13, 4.4.1.6, 4.4.1.8 | - | -
Cystathionine L-homocysteine-lyase (deaminating) | H2O + Cystathionine → NH3 + Pyruvate + Homocysteine | cytosol | 4.4.1.13, 4.4.1.6, 4.4.1.8 | - | -
5-Methyltetrahydropteroyltri-L-glutamate:L-homocysteine S-methyltransferase | Homocysteine + 5-Methyltetrahydropteroyltri-L-glutamate → L-Methionine + Tetrahydropteroyltri-L-glutamate | cytosol | 2.1.1.14 | - | -
5-methyltetrahydropteroyltri-L-glutamate:L-selenohomocysteine Se-methyltransferase | 5-Methyltetrahydropteroyltri-L-glutamate + Selenohomocysteine ⇌ Tetrahydropteroyltri-L-glutamate + Selenomethionine | cytosol | 2.1.1.13 | NC_019729_1_310963_307292 | -
ATP:L-homoserine O-phosphotransferase | ATP + L-Homoserine → H+ + ADP + O-Phospho-L-homoserine | cytosol | 2.7.1.39 | NC_019729_1_3333407_3332457 | -
Selenocystathionine L-homocysteine-lyase (deaminating) | H2O + Selenocystathionine → NH3 + Pyruvate + Selenohomocysteine | cytosol | 4.4.1.13, 4.4.1.6, 4.4.1.8 | - | -
S-Alkyl-L-cysteine alkylthiol-lyase (deaminating) | H2O + H+ + S-Alkyl-L-cysteine → NH3 + Pyruvate + Alkyl thiol | cytosol | 4.4.1.13, 4.4.1.6, 4.4.1.8 | - | -
RS-CH2-CH(NH3+)COO- thiol-lyase (deaminating) | H2O + H+ + S-Aryl-L-cysteine → NH3 + Pyruvate + RSH | cytosol | 4.4.1.13, 4.4.1.6, 4.4.1.8 | - | -
L-cystathionine L-homocysteine-lyase (deaminating; pyruvate-forming) | H2O + (2R)-2-azaniumyl-4-{[(2R)-2-azaniumyl-2-carboxylatoethyl]sulfanyl}butanoate → NH3 + Pyruvate + Homocysteine | cytosol | 4.4.1.13, 4.4.1.6, 4.4.1.8 | - | -

Genes: NC_019729_1_3553033_3553962, NC_019729_1_5587316_5586384, NC_019729_1_3333407_3332457, NC_019729_1_310963_307292

Subsystem: L-methionine biosynthesis II (plants)